One subsystem of Path2Models BMID000000141910, a genome-scale metabolic model of Streptococcus mutans serotype c (strain NN2025): 1 reaction and 1 gene.
The model assigns no subsystems; reactions are grouped by the KEGG pathway of their KEGG reaction, so a group may be only a fragment of its pathway. Arrows are two-way because the pipeline did not curate directions.

reaction | equation | compartment | EC | gene rule | PMID
Penicillin hydrolase | H2O + penicillin <=> penicilloic acid | intracellular | 3.5.2.6 | SmuNN2025_0010 | -

Subsystem: Penicillin and cephalosporin biosynthesis